AGORA 1.03 Methanobrevibacter smithii ATCC 35061: Urea cycle
Organism: Methanobrevibacter smithii ATCC 35061
4 reactions and 3 genes.

reaction | equation | compartment | EC | gene rule | PMID
N-acetylglutamate synthase | Acetyl-CoA + L-glutamate(1-) → N-acetyl-L-glutamate(2-) + CoA + H+ | cytosol | 2.3.1.1 | 420247.6.peg.369 | -
N-acetyl-g-glutamyl-phosphate reductase | 2-acetamido-5-oxopentanoate + NADP+ + phosphate ⇌ N-acetyl-L-gamma-glutamyl phosphate(3-) + H+ + NADPH | cytosol | 1.2.1.38 | 420247.6.peg.839 | -
L-Glutamate 5-Semialdehyde Dehydratase (Spontaneous) | L-Glutamate 5-semialdehyde → 1-Pyrroline-5-carboxylate + H2O + H+ | cytosol | - | none (spontaneous) | -
ornithine carbamoyltransferase | Carbamoyl phosphate + Ornithine ⇌ L-citrulline + H+ + phosphate | cytosol | 2.1.3.3 | peg.1224 | -